Metabolic pathways - Bacillus thuringiensis BMB171 (part 3 of 8)
KEGG pathway btb01100
Organism: Bacillus thuringiensis BMB171 (Prokaryotes > Bacteria > Bacilli > Bacillus)
Projected from a reference pathway through KEGG orthologs, so not all of it need apply to this organism.

Ornithine biosynthesis, glutamate => ornithine (module M00028, complete in this genome)
1) L-Glutamate <=> N-Acetyl-L-glutamate. Acetyl-CoA + L-Glutamate <=> CoA + N-Acetyl-L-glutamate (R00259, EC 2.3.1.1). Catalysed by amino-acid N-acetyltransferase: BMB171_C0729; glutamate N-acetyltransferase / amino-acid N-acetyltransferase: argJ (BMB171_C3794).
2) N-Acetyl-L-glutamate <=> N-Acetyl-L-glutamate 5-phosphate. ATP + N-Acetyl-L-glutamate <=> ADP + N-Acetyl-L-glutamate 5-phosphate (R02649, EC 2.7.2.8). Catalysed by acetylglutamate kinase: argB (BMB171_C3793).
3) N-Acetyl-L-glutamate 5-phosphate <=> N-Acetyl-L-glutamate 5-semialdehyde. N-Acetyl-L-glutamate 5-semialdehyde + Orthophosphate + NADP+ <=> N-Acetyl-L-glutamate 5-phosphate + NADPH + H+ (R03443, EC 1.2.1.38). Catalysed by N-acetyl-gamma-glutamyl-phosphate reductase: argC (BMB171_C3795).
4) N-Acetyl-L-glutamate 5-semialdehyde <=> N-Acetylornithine. N-Acetylornithine + 2-Oxoglutarate <=> N-Acetyl-L-glutamate 5-semialdehyde + L-Glutamate (R02283, EC 2.6.1.11). Catalysed by acetylornithine/N-succinyldiaminopimelate aminotransferase: BMB171_C2703, argD (BMB171_C3792).
5) N-Acetylornithine <=> L-Ornithine. N-Acetylornithine + H2O <=> Acetate + L-Ornithine (R00669, EC 3.5.1.16). Catalysed by acetylornithine deacetylase: BMB171_C2026. Alternatively: N-Acetylornithine + L-Glutamate <=> L-Ornithine + N-Acetyl-L-glutamate (R02282, EC 2.3.1.35). Catalysed by glutamate N-acetyltransferase / amino-acid N-acetyltransferase: argJ.

Glyoxylate cycle (module M00012, complete in this genome)
1) Acetyl-CoA + Oxaloacetate <=> Citrate. Reaction R00351 (mmgD, citZ), as in step 1 of module M00009.
2) Citrate <=> cis-Aconitate. Reaction R01325 (acnA), as in step 2 of module M00009.
3) cis-Aconitate <=> Isocitrate. Reaction R01900 (acnA), as in step 2 of module M00009.
4) Isocitrate <=> Glyoxylate. Isocitrate <=> Succinate + Glyoxylate (R00479, EC 4.1.3.1). Catalysed by isocitrate/methylisocitrate lyase: aceA.
5) Acetyl-CoA + Glyoxylate <=> (S)-Malate. (S)-Malate + CoA <=> Acetyl-CoA + H2O + Glyoxylate (R00472, EC 2.3.3.9). Catalysed by malate synthase: aceB (BMB171_C0993).
6) (S)-Malate <=> Oxaloacetate. Reaction R00342 (mdh), as in step 10 of module M00009.

Cysteine biosynthesis, methionine => cysteine (module M00609, complete in this genome)
1) L-Methionine <=> S-Adenosyl-L-methionine. Reaction R00177 (metK), as in step 1 of module M00034.
2) S-Adenosyl-L-methionine <=> S-Adenosyl-L-homocysteine (R10404, EC 2.1.1.-). Catalysed by putative AdoMet-dependent methyltransferase: BMB171_C4036.
3) S-Adenosyl-L-homocysteine <=> S-Ribosyl-L-homocysteine. S-Adenosyl-L-homocysteine + H2O <=> S-Ribosyl-L-homocysteine + Adenine (R00194, EC 3.2.2.9). Catalysed by adenosylhomocysteine nucleosidase: BMB171_C2263, BMB171_C2573, BMB171_C4035.
4) S-Ribosyl-L-homocysteine <=> L-Homocysteine. S-Ribosyl-L-homocysteine <=> (S)-4,5-Dihydroxypentane-2,3-dione + L-Homocysteine (R01291, EC 4.4.1.21). Catalysed by S-ribosylhomocysteine lyase: luxS (BMB171_C4431).
5) L-Homocysteine <=> L-Cystathionine. O-Acetyl-L-serine + L-Homocysteine <=> L-Cystathionine + Acetate (R10305, EC 2.5.1.134). Catalysed by cystathionine beta-synthase (O-acetyl-L-serine): cysM (BMB171_C4034).
6) L-Cystathionine <=> L-Cysteine. L-Cystathionine + H2O <=> L-Cysteine + Ammonia + 2-Oxobutanoate (R01001, EC 4.4.1.1). Catalysed by cystathionine gamma-lyase / homocysteine desulfhydrase: BMB171_C4033.

Petrobactin biosynthesis, spermidine => petrobactin (module M01060, complete in this genome)
1) 3-Dehydroshikimate <=> 3,4-Dihydroxybenzoate. 3-Dehydroshikimate <=> 3,4-Dihydroxybenzoate + H2O (R01627, EC 4.2.1.118). Catalysed by 3-dehydroshikimate dehydratase: asbF (BMB171_C1770).
2) 3,4-Dihydroxybenzoate <=> (3,4-Dihydroxybenzoyl)adenylate. ATP + 3,4-Dihydroxybenzoate <=> Diphosphate + (3,4-Dihydroxybenzoyl)adenylate (R12576, EC 6.2.1.62). Catalysed by 3,4-dihydroxybenzoate---[aryl-carrier protein] ligase: asbC (BMB171_C1767).
3) (3,4-Dihydroxybenzoyl)adenylate <=> 3,4-Dihydroxybenzoyl-[aryl-carrier protein]. (3,4-Dihydroxybenzoyl)adenylate + Aryl-carrier protein <=> AMP + 3,4-Dihydroxybenzoyl-[aryl-carrier protein] (R12577, EC 6.2.1.62). Catalysed by 3,4-dihydroxybenzoate---[aryl-carrier protein] ligase: asbC.
4) New starting compound: Spermidine + Citrate <=> N-Citryl-spermidine. Spermidine + Citrate + ATP <=> N-Citryl-spermidine + AMP + Diphosphate (R12596, EC 6.3.2.-). Catalysed by spermidine-citrate ligase: asbA (BMB171_C1765).
5) N-Citryl-spermidine <=> N8,N'8-Citryl-bis(spermidine). N-Citryl-spermidine + Spermidine + ATP <=> N8,N'8-Citryl-bis(spermidine) + AMP + Diphosphate (R12598, EC 6.3.2.-). Catalysed by 3,4-dihydroxybenzoyl-citryl-spermidine/N-citryl-spermidine--spermidine ligase: asbB (BMB171_C1766).
6) N8,N'8-Citryl-bis(spermidine) <=> N1-(3,4-Dihydroxybenzoyl)-N8,N'8-citryl-bis(spermidine). N8,N'8-Citryl-bis(spermidine) + 3,4-Dihydroxybenzoyl-[aryl-carrier protein] <=> N1-(3,4-Dihydroxybenzoyl)-N8,N'8-citryl-bis(spermidine) + Aryl-carrier protein (R12600). Catalysed by petrobactin synthase: asbE (BMB171_C1769).
7) From the product of step 4: N-Citryl-spermidine + 3,4-Dihydroxybenzoyl-[aryl-carrier protein] <=> N1-(3,4-Dihydroxybenzoyl)-N8-citryl spermidine. N-Citryl-spermidine + 3,4-Dihydroxybenzoyl-[aryl-carrier protein] <=> N1-(3,4-Dihydroxybenzoyl)-N8-citryl spermidine + Aryl-carrier protein (R12597). Catalysed by petrobactin synthase: asbE.
8) N1-(3,4-Dihydroxybenzoyl)-N8-citryl spermidine <=> N1-(3,4-Dihydroxybenzoyl)-N8,N'8-citryl-bis(spermidine). N1-(3,4-Dihydroxybenzoyl)-N8-citryl spermidine + Spermidine + ATP <=> N1-(3,4-Dihydroxybenzoyl)-N8,N'8-citryl-bis(spermidine) + AMP + Diphosphate (R12599, EC 6.3.2.-). Catalysed by 3,4-dihydroxybenzoyl-citryl-spermidine/N-citryl-spermidine--spermidine ligase: asbB.
9) N1-(3,4-Dihydroxybenzoyl)-N8,N'8-citryl-bis(spermidine) <=> Petrobactin. N1-(3,4-Dihydroxybenzoyl)-N8,N'8-citryl-bis(spermidine) + 3,4-Dihydroxybenzoyl-[aryl-carrier protein] <=> Petrobactin + Aryl-carrier protein (R12601). Catalysed by petrobactin synthase: asbE.

Guanine ribonucleotide biosynthesis, IMP => GDP,GTP (module M00050, complete in this genome)
1) IMP <=> Xanthosine 5'-phosphate. IMP + NAD+ + H2O <=> Xanthosine 5'-phosphate + NADH + H+ (R01130, EC 1.1.1.205). Catalysed by IMP dehydrogenase: guaB (BMB171_C0008).
2) Xanthosine 5'-phosphate <=> GMP. ATP + Xanthosine 5'-phosphate + Ammonia <=> AMP + Diphosphate + GMP (R01230, EC 6.3.5.2). Catalysed by GMP synthase (glutamine-hydrolysing): guaA (BMB171_C0243). Alternatively: ATP + Xanthosine 5'-phosphate + L-Glutamine + H2O <=> AMP + Diphosphate + GMP + L-Glutamate (R01231, EC 6.3.5.2). Catalysed by GMP synthase (glutamine-hydrolysing): guaA.
3) GMP <=> GDP. ATP + GMP <=> ADP + GDP (R00332, EC 2.7.4.8). Catalysed by guanylate kinase: gmk (BMB171_C3536).
4) GDP <=> GTP. ATP + GDP <=> ADP + GTP (R00330, EC 2.7.4.6). Catalysed by nucleoside-diphosphate kinase: ndk.

Pyrimidine ribonucleotide biosynthesis, UMP => UDP/UTP,CDP/CTP (module M00052, complete in this genome)
1) UMP <=> UDP. ATP + UMP <=> ADP + UDP (R00158, EC 2.7.4.22). Catalysed by uridylate kinase: pyrH1 (BMB171_C1604), pyrH (BMB171_C3490).
2) UDP <=> UTP. ATP + UDP <=> ADP + UTP (R00156, EC 2.7.4.6). Catalysed by nucleoside-diphosphate kinase: ndk.
3) UTP <=> CTP. ATP + UTP + Ammonia <=> ADP + Orthophosphate + CTP (R00571, EC 6.3.4.2). Catalysed by CTP synthase: pyrG (BMB171_C4934). Alternatively: ATP + UTP + L-Glutamine + H2O <=> ADP + Orthophosphate + CTP + L-Glutamate (R00573, EC 6.3.4.2). Catalysed by CTP synthase: pyrG.
4) CTP <=> CDP. ATP + CDP <=> ADP + CTP (R00570, EC 2.7.4.6). Catalysed by nucleoside-diphosphate kinase: ndk.

NAD biosynthesis, aspartate => quinolinate => NAD (module M00115, complete in this genome)
1) L-Aspartate <=> Iminoaspartate. L-Aspartate + Oxygen <=> Iminoaspartate + Hydrogen peroxide (R00481, EC 1.4.3.16). Catalysed by L-aspartate oxidase: nadB (BMB171_C4092).
2) Iminoaspartate <=> Quinolinate. Quinolinate + 2 H2O + Orthophosphate <=> Iminoaspartate + Glycerone phosphate (R04292, EC 2.5.1.72). Catalysed by quinolinate synthase: nadA (BMB171_C4090).
3) Quinolinate <=> Nicotinate D-ribonucleotide. Nicotinate D-ribonucleotide + Diphosphate + CO2 <=> Quinolinate + 5-Phospho-alpha-D-ribose 1-diphosphate (R03348, EC 2.4.2.19). Catalysed by nicotinate-nucleotide pyrophosphorylase (carboxylating): nadC (BMB171_C4091).
4) Nicotinate D-ribonucleotide <=> Deamino-NAD+. ATP + Nicotinate D-ribonucleotide <=> Diphosphate + Deamino-NAD+ (R03005, EC 2.7.7.18). Catalysed by nicotinate-nucleotide adenylyltransferase: nadD (BMB171_C3996).
5) Deamino-NAD+ <=> NAD+. ATP + Deamino-NAD+ + Ammonia <=> AMP + Diphosphate + NAD+ (R00189, EC 6.3.1.5). Catalysed by NAD+ synthase: nadE (BMB171_C1780).

Pantothenate biosynthesis, valine/L-aspartate => pantothenate (module M00119, complete in this genome)
1) L-Valine <=> 3-Methyl-2-oxobutanoic acid. Reaction R01214 (ilvE1, ilvE2), as in step 5 of module M00019.
2) 3-Methyl-2-oxobutanoic acid <=> 2-Dehydropantoate. 5,10-Methylenetetrahydrofolate + 3-Methyl-2-oxobutanoic acid + H2O <=> Tetrahydrofolate + 2-Dehydropantoate (R01226, EC 2.1.2.11). Catalysed by 3-methyl-2-oxobutanoate hydroxymethyltransferase: panB (BMB171_C1371).
3) 2-Dehydropantoate <=> (R)-Pantoate. (R)-Pantoate + NADP+ <=> 2-Dehydropantoate + NADPH + H+ (R02472, EC 1.1.1.169). Catalysed by 2-dehydropantoate 2-reductase: panE1 (BMB171_C1669), panE2 (BMB171_C3584).
4) New starting compound: L-Aspartate <=> beta-Alanine. L-Aspartate <=> beta-Alanine + CO2 (R00489, EC 4.1.1.11). Catalysed by aspartate 1-decarboxylase: panD (BMB171_C1373).
5) (R)-Pantoate + beta-Alanine <=> Pantothenate. ATP + (R)-Pantoate + beta-Alanine <=> AMP + Diphosphate + Pantothenate (R02473, EC 6.3.2.1). Catalysed by pantoate--beta-alanine ligase: panC (BMB171_C1372).

Coenzyme A biosynthesis, pantothenate => CoA (module M00120, complete in this genome)
1) Pantothenate <=> D-4'-Phosphopantothenate. ATP + Pantothenate <=> ADP + D-4'-Phosphopantothenate (R03018, EC 2.7.1.33). Catalysed by type III pantothenate kinase: coaX (BMB171_C0061); type II pantothenate kinase: coaA (BMB171_C2604).
2) D-4'-Phosphopantothenate <=> (R)-4'-Phosphopantothenoyl-L-cysteine. CTP + D-4'-Phosphopantothenate + L-Cysteine <=> CMP + Diphosphate + (R)-4'-Phosphopantothenoyl-L-cysteine (R04231, EC 6.3.2.5). Catalysed by phosphopantothenoylcysteine decarboxylase / phosphopantothenate---cysteine ligase: coaBC (BMB171_C3534).
3) (R)-4'-Phosphopantothenoyl-L-cysteine <=> Pantetheine 4'-phosphate. (R)-4'-Phosphopantothenoyl-L-cysteine <=> Pantetheine 4'-phosphate + CO2 (R03269, EC 4.1.1.36). Catalysed by phosphopantothenoylcysteine decarboxylase / phosphopantothenate---cysteine ligase: coaBC.
4) Pantetheine 4'-phosphate <=> Dephospho-CoA. ATP + Pantetheine 4'-phosphate <=> Diphosphate + Dephospho-CoA (R03035, EC 2.7.7.3). Catalysed by pantetheine-phosphate adenylyltransferase: coaD (BMB171_C3593).
5) Dephospho-CoA <=> CoA. ATP + Dephospho-CoA <=> ADP + CoA (R00130, EC 2.7.1.24). Catalysed by dephospho-CoA kinase: coaE (BMB171_C4227).

Biotin biosynthesis, pimeloyl-ACP/CoA => biotin (module M00123, complete in this genome)
1) Pimeloyl-[acyl-carrier protein] <=> 8-Amino-7-oxononanoate. Pimeloyl-[acyl-carrier protein] + L-Alanine <=> 8-Amino-7-oxononanoate + Acyl-carrier protein + CO2 (R10124, EC 2.3.1.47). Catalysed by 8-amino-7-oxononanoate synthase: bioF (BMB171_C3783).
2) New starting compound: Pimeloyl-CoA <=> 8-Amino-7-oxononanoate. Pimeloyl-CoA + L-Alanine <=> 8-Amino-7-oxononanoate + CoA + CO2 (R03210, EC 2.3.1.47). Catalysed by 8-amino-7-oxononanoate synthase: bioF.
3) 8-Amino-7-oxononanoate <=> 7,8-Diaminononanoate. S-Adenosyl-L-methionine + 8-Amino-7-oxononanoate <=> S-Adenosyl-4-methylthio-2-oxobutanoate + 7,8-Diaminononanoate (R03231, EC 2.6.1.62). Catalysed by adenosylmethionine---8-amino-7-oxononanoate aminotransferase: bioA (BMB171_C3785).
4) 7,8-Diaminononanoate <=> Dethiobiotin. ATP + 7,8-Diaminononanoate + CO2 <=> ADP + Orthophosphate + Dethiobiotin (R03182, EC 6.3.3.3). Catalysed by dethiobiotin synthetase: bioD (BMB171_C3784).
5) Dethiobiotin <=> Biotin. Dethiobiotin + Sulfur donor + 2 S-Adenosyl-L-methionine + 2 e- + 2 H+ <=> Biotin + 2 L-Methionine + 2 5'-Deoxyadenosine (R01078, EC 2.8.1.6). Catalysed by biotin synthase: bioB (BMB171_C3780).

Adenine ribonucleotide biosynthesis, IMP => ADP,ATP (module M00049, complete in this genome)
1) IMP <=> N6-(1,2-Dicarboxyethyl)-AMP. GTP + IMP + L-Aspartate <=> GDP + Orthophosphate + N6-(1,2-Dicarboxyethyl)-AMP (R01135, EC 6.3.4.4). Catalysed by adenylosuccinate synthase: purA (BMB171_C5067).
2) N6-(1,2-Dicarboxyethyl)-AMP <=> AMP. N6-(1,2-Dicarboxyethyl)-AMP <=> Fumarate + AMP (R01083, EC 4.3.2.2). Catalysed by adenylosuccinate lyase: purB_2.
3) AMP <=> ADP. ATP + AMP <=> 2 ADP (R00127, EC 2.7.4.3). Catalysed by adenylate kinase: adk (BMB171_C0126).
4) ADP <=> ATP. ATP + NDP <=> ADP + Nucleoside triphosphate (R00331, EC 2.7.4.6). Catalysed by nucleoside-diphosphate kinase: ndk.

Polyamine biosynthesis, arginine => agmatine => putrescine => spermidine (module M00133, complete in this genome)
1) L-Arginine <=> Agmatine. L-Arginine <=> Agmatine + CO2 (R00566, EC 4.1.1.19). Catalysed by arginine decarboxylase: speA (BMB171_C3627).
2) Agmatine <=> Putrescine. Agmatine + H2O <=> Putrescine + Urea (R01157, EC 3.5.3.11). Catalysed by agmatinase: BMB171_C4964.
3) New starting compound: S-Adenosyl-L-methionine <=> S-Adenosylmethioninamine. Reaction R00178 (speD1), as in step 2 of module M00034.
4) S-Adenosylmethioninamine + Putrescine <=> Spermidine. Reaction R01920 (speE), as in step 3 of module M00034.

C1-unit interconversion, prokaryotes (module M00140, complete in this genome)
1) Tetrahydrofolate <=> 5,10-Methylenetetrahydrofolate. 5,10-Methylenetetrahydrofolate + Glycine + H2O <=> Tetrahydrofolate + L-Serine (R00945, EC 2.1.2.1). Catalysed by glycine hydroxymethyltransferase: glyA (BMB171_C4913).
2) 5,10-Methylenetetrahydrofolate <=> 5,10-Methenyltetrahydrofolate. 5,10-Methylenetetrahydrofolate + NADP+ <=> 5,10-Methenyltetrahydrofolate + NADPH (R01220, EC 1.5.1.5). Catalysed by methylenetetrahydrofolate dehydrogenase (NADP+) / methenyltetrahydrofolate cyclohydrolase: folD (BMB171_C3841).
3) 5,10-Methenyltetrahydrofolate <=> 10-Formyltetrahydrofolate. 5,10-Methenyltetrahydrofolate + H2O <=> 10-Formyltetrahydrofolate + H+ (R01655, EC 3.5.4.9). Catalysed by methylenetetrahydrofolate dehydrogenase (NADP+) / methenyltetrahydrofolate cyclohydrolase: folD.
4) 10-Formyltetrahydrofolate <=> Tetrahydrofolate. Tetrahydrofolate + Formate + ATP <=> ADP + Orthophosphate + 10-Formyltetrahydrofolate (R00943, EC 6.3.4.3). Catalysed by formate--tetrahydrofolate ligase: fhs (BMB171_C1888).

Histidine degradation, histidine => N-formiminoglutamate => glutamate (module M00045, complete in this genome)
1) L-Histidine <=> Urocanate. L-Histidine <=> Urocanate + Ammonia (R01168, EC 4.3.1.3). Catalysed by histidine ammonia-lyase: hutH (BMB171_C3322).
2) Urocanate <=> 4-Imidazolone-5-propanoate. 4-Imidazolone-5-propanoate <=> Urocanate + H2O (R02914, EC 4.2.1.49). Catalysed by urocanate hydratase: hutU (BMB171_C3321).
3) 4-Imidazolone-5-propanoate <=> N-Formimino-L-glutamate. 4-Imidazolone-5-propanoate + H2O <=> N-Formimino-L-glutamate (R02288, EC 3.5.2.7). Catalysed by imidazolonepropionase: hutI (BMB171_C3320).
4) N-Formimino-L-glutamate <=> N-Formyl-L-glutamate. Reaction R02286. No gene is listed for this step.
5) N-Formyl-L-glutamate <=> L-Glutamate. Reaction R00525. No gene is listed for this step.
* Alternative to steps 4-5: N-Formimino-L-glutamate <=> L-Glutamate. N-Formimino-L-glutamate + H2O <=> L-Glutamate + Formamide (R02285, EC 3.5.3.8). Catalysed by formiminoglutamase: hutG (BMB171_C3319).

Glycine cleavage system (module M00621, complete in this genome)
1) Glycine + Lipoylprotein <=> [Protein]-S8-aminomethyldihydrolipoyllysine + CO2 (R03425, EC 1.4.4.2). Catalysed by glycine cleavage system P protein (glycine dehydrogenase) subunit 1: yqhJ (BMB171_C3877); glycine cleavage system P protein (glycine dehydrogenase) subunit 2: yqhK (BMB171_C3876).
2) [Protein]-S8-aminomethyldihydrolipoyllysine + Tetrahydrofolate <=> Dihydrolipoylprotein + 5,10-Methylenetetrahydrofolate + Ammonia (R04125, EC 2.1.2.10). Catalysed by glycine cleavage system T protein (aminomethyltransferase): gcvT (BMB171_C3878).
3) Dihydrolipoylprotein <=> Lipoylprotein. Dihydrolipoylprotein + NAD+ <=> Lipoylprotein + NADH + H+ (R03815, EC 1.8.1.4). Catalysed by dihydrolipoyl dehydrogenase: acoL, pdhD, bfmbC.
4) From the substrate of step 2: Glycine + Tetrahydrofolate <=> Ammonia + 5,10-Methylenetetrahydrofolate. Glycine + Tetrahydrofolate + NAD+ <=> 5,10-Methylenetetrahydrofolate + Ammonia + CO2 + NADH + H+ (R01221, EC 1.4.1.27). Catalysed by glycine cleavage system P protein (glycine dehydrogenase) subunit 1: yqhJ; glycine cleavage system P protein (glycine dehydrogenase) subunit 2: yqhK; dihydrolipoyl dehydrogenase: acoL, pdhD, bfmbC; glycine cleavage system T protein (aminomethyltransferase): gcvT; glycine cleavage system H protein: gcvH (BMB171_C4600).

Leucine biosynthesis, 2-oxoisovalerate => 2-oxoisocaproate (module M00432, complete in this genome)
1) 3-Methyl-2-oxobutanoic acid + Acetyl-CoA <=> alpha-Isopropylmalate. alpha-Isopropylmalate + CoA <=> Acetyl-CoA + 3-Methyl-2-oxobutanoic acid + H2O (R01213, EC 2.3.3.13). Catalysed by 2-isopropylmalate synthase: leuA (BMB171_C1238).
2) alpha-Isopropylmalate => (2R,3S)-3-Isopropylmalate. alpha-Isopropylmalate <=> 2-Isopropylmaleate + H2O (R03968, EC 4.2.1.33). Catalysed by 3-isopropylmalate/(R)-2-methylmalate dehydratase large subunit: leuC (BMB171_C1240); 3-isopropylmalate/(R)-2-methylmalate dehydratase small subunit: leuD (BMB171_C1241). Then: (2R,3S)-3-Isopropylmalate <=> 2-Isopropylmaleate + H2O (R04001, EC 4.2.1.33). Catalysed by 3-isopropylmalate/(R)-2-methylmalate dehydratase large subunit: leuC; 3-isopropylmalate/(R)-2-methylmalate dehydratase small subunit: leuD.
3) (2R,3S)-3-Isopropylmalate <=> 4-Methyl-2-oxopentanoate. (2R,3S)-3-Isopropylmalate + NAD+ <=> (2S)-2-Isopropyl-3-oxosuccinate + NADH + H+ (R04426, EC 1.1.1.85). Catalysed by 3-isopropylmalate dehydrogenase: leuB (BMB171_C1239). Then: 4-Methyl-2-oxopentanoate + CO2 <=> (2S)-2-Isopropyl-3-oxosuccinate (R01652). Non-enzymatic.

Fatty acid biosynthesis, initiation (module M00082, complete in this genome)
1) Acetyl-CoA <=> Malonyl-CoA. ATP + Acetyl-CoA + HCO3- <=> ADP + Orthophosphate + Malonyl-CoA (R00742, EC 6.4.1.2). Catalysed by acetyl-CoA carboxylase, biotin carboxylase subunit: BMB171_C2243, accC (BMB171_C3844); acetyl-CoA carboxylase carboxyl transferase subunit alpha: accA (BMB171_C4242); acetyl-CoA carboxylase carboxyl transferase subunit beta: accD (BMB171_C4243); acetyl-CoA carboxylase biotin carboxyl carrier protein: BMB171_C2244, accB (BMB171_C3845).
2) Malonyl-CoA <=> Malonyl-[acyl-carrier protein]. Malonyl-CoA + Acyl-carrier protein <=> CoA + Malonyl-[acyl-carrier protein] (R01626, EC 2.3.1.39). Catalysed by [acyl-carrier-protein] S-malonyltransferase: fabD (BMB171_C3517).
3) From the substrate of step 1: Acetyl-CoA <=> Acetyl-[acyl-carrier protein]. Reaction R01624. No gene is listed for this step.
4) Acetyl-[acyl-carrier protein] + Malonyl-[acyl-carrier protein] <=> Acetoacetyl-[acp]. Reaction R04355 (fabF, BMB171_P0167), as in step 1 of module M00083.
* Alternative to steps 3-4: Acetyl-CoA + Malonyl-[acyl-carrier protein] <=> Acetoacetyl-[acp]. Acetyl-CoA + Malonyl-[acyl-carrier protein] <=> Acetoacetyl-[acp] + CoA + CO2 (R10707, EC 2.3.1.180). Catalysed by 3-oxoacyl-[acyl-carrier-protein] synthase III: fabH (BMB171_C1034), BMB171_C1626.

dTDP-L-Rha biosynthesis, Glc-1P => dTDP-L-Rha (module M00793, complete in this genome)
1) D-Glucose 1-phosphate <=> dTDP-glucose. dTTP + D-Glucose 1-phosphate <=> Diphosphate + dTDP-glucose (R02328, EC 2.7.7.24). Catalysed by glucose-1-phosphate thymidylyltransferase: BMB171_C1072, BMB171_C4865.
2) dTDP-glucose <=> dTDP-4-oxo-6-deoxy-D-glucose. dTDP-glucose <=> dTDP-4-oxo-6-deoxy-D-glucose + H2O (R06513, EC 4.2.1.46). Catalysed by dTDP-glucose 4,6-dehydratase: rfbB (BMB171_C1074), BMB171_C4862.
3) dTDP-4-oxo-6-deoxy-D-glucose <=> dTDP-4-dehydro-beta-L-rhamnose (R06514, EC 5.1.3.13). Catalysed by dTDP-4-dehydrorhamnose 3,5-epimerase: rfbC (BMB171_C1073), BMB171_C4864.
4) dTDP-4-dehydro-beta-L-rhamnose <=> dTDP-L-rhamnose. dTDP-L-rhamnose + NADP+ <=> dTDP-4-dehydro-beta-L-rhamnose + NADPH + H+ (R02777, EC 1.1.1.133). Catalysed by dTDP-4-dehydrorhamnose reductase: rfbD (BMB171_C1075), BMB171_C4863.

Glycogen biosynthesis, glucose-1P => glycogen/starch (module M00854, complete in this genome)
1) D-Glucose 1-phosphate <=> UDP-glucose. UTP + D-Glucose 1-phosphate <=> Diphosphate + UDP-glucose (R00289, EC 2.7.7.9). Catalysed by UTP--glucose-1-phosphate uridylyltransferase: gtaB (BMB171_C4533), galU (BMB171_C4874).
2) UDP-glucose <=> Amylose. Reaction R00292. No gene is listed for this step.
3) From the substrate of step 1: D-Glucose 1-phosphate <=> ADP-glucose. ATP + D-Glucose 1-phosphate <=> Diphosphate + ADP-glucose (R00948, EC 2.7.7.27). Catalysed by glucose-1-phosphate adenylyltransferase: glgD (BMB171_C4504), glgC (BMB171_C4505).
4) ADP-glucose <=> Amylose. ADP-glucose + Amylose <=> ADP + Amylose (R02421, EC 2.4.1.21). Catalysed by starch synthase: glgA (BMB171_C4503).
5) Amylose <=> Starch (R02110, EC 2.4.1.18). Catalysed by 1,4-alpha-glucan branching enzyme: glgB (BMB171_C4506).

Proline metabolism (module M00972, complete in this genome)
1) L-Ornithine <=> L-Glutamate 5-semialdehyde. L-Ornithine + 2-Oxoglutarate <=> L-Glutamate 5-semialdehyde + L-Glutamate (R00667, EC 2.6.1.13). Catalysed by ornithine--oxo-acid transaminase: rocD (BMB171_C1011).
2) L-Glutamate 5-semialdehyde <=> (S)-1-Pyrroline-5-carboxylate. L-Glutamate 5-semialdehyde <=> (S)-1-Pyrroline-5-carboxylate + H2O (R03314). Non-enzymatic.
3) (S)-1-Pyrroline-5-carboxylate <=> L-Proline. L-Proline + NAD+ <=> (S)-1-Pyrroline-5-carboxylate + NADH + H+ (R01248, EC 1.5.1.2). Catalysed by pyrroline-5-carboxylate reductase: BMB171_C0181, proC1 (BMB171_C2679), proC1 (BMB171_C2821), proC3 (BMB171_C3799). Alternatively: L-Proline + NADP+ <=> (S)-1-Pyrroline-5-carboxylate + NADPH + H+ (R01251, EC 1.5.1.2). Catalysed by pyrroline-5-carboxylate reductase: BMB171_C0181, proC1, proC3.
4) L-Proline <=> (S)-1-Pyrroline-5-carboxylate. L-Proline + Quinone <=> (S)-1-Pyrroline-5-carboxylate + Hydroquinone (R01253, EC 1.5.5.2). Catalysed by proline dehydrogenase: BMB171_C4616.

Thiamine salvage pathway, HMP/HET => TMP (module M00899, complete in this genome)
1) 5-(2-Hydroxyethyl)-4-methylthiazole <=> 4-Methyl-5-(2-phosphooxyethyl)thiazole. ATP + 5-(2-Hydroxyethyl)-4-methylthiazole <=> ADP + 4-Methyl-5-(2-phosphooxyethyl)thiazole (R04448, EC 2.7.1.50). Catalysed by hydroxyethylthiazole kinase: thiM (BMB171_C0360).
2) New starting compound: 4-Amino-5-hydroxymethyl-2-methylpyrimidine <=> 4-Amino-2-methyl-5-(phosphooxymethyl)pyrimidine. ATP + 4-Amino-5-hydroxymethyl-2-methylpyrimidine <=> ADP + 4-Amino-2-methyl-5-(phosphooxymethyl)pyrimidine (R03471, EC 2.7.1.49). Catalysed by hydroxymethylpyrimidine/phosphomethylpyrimidine kinase: thiD1 (BMB171_C0644).
3) 4-Amino-2-methyl-5-(phosphooxymethyl)pyrimidine <=> 4-Amino-5-hydroxymethyl-2-methylpyrimidine diphosphate. ATP + 4-Amino-2-methyl-5-(phosphooxymethyl)pyrimidine <=> ADP + 4-Amino-5-hydroxymethyl-2-methylpyrimidine diphosphate (R04509, EC 2.7.4.7). Catalysed by hydroxymethylpyrimidine/phosphomethylpyrimidine kinase: thiD1.
4) 4-Amino-5-hydroxymethyl-2-methylpyrimidine diphosphate + 4-Methyl-5-(2-phosphooxyethyl)thiazole <=> Thiamin monophosphate. 4-Amino-5-hydroxymethyl-2-methylpyrimidine diphosphate + 4-Methyl-5-(2-phosphooxyethyl)thiazole <=> Diphosphate + Thiamin monophosphate (R03223, EC 2.5.1.3). Catalysed by thiamine-phosphate pyrophosphorylase: thiE (BMB171_C0361).

C10-C20 isoprenoid biosynthesis, bacteria (module M00364, complete in this genome)
1) Dimethylallyl diphosphate + Isopentenyl diphosphate <=> Geranyl diphosphate. Dimethylallyl diphosphate + Isopentenyl diphosphate <=> Diphosphate + Geranyl diphosphate (R01658, EC 2.5.1.1). Catalysed by geranylgeranyl diphosphate synthase, type II: ispA (BMB171_C3838).
2) Geranyl diphosphate + Isopentenyl diphosphate <=> trans,trans-Farnesyl diphosphate. Geranyl diphosphate + Isopentenyl diphosphate <=> Diphosphate + trans,trans-Farnesyl diphosphate (R02003, EC 2.5.1.10). Catalysed by geranylgeranyl diphosphate synthase, type II: ispA.
3) trans,trans-Farnesyl diphosphate + Isopentenyl diphosphate <=> Geranylgeranyl diphosphate. trans,trans-Farnesyl diphosphate + Isopentenyl diphosphate <=> Diphosphate + Geranylgeranyl diphosphate (R02061, EC 2.5.1.29). Catalysed by geranylgeranyl diphosphate synthase, type II: ispA.

Proline biosynthesis, glutamate => proline (module M00015, complete in this genome)
1) L-Glutamate <=> L-Glutamyl 5-phosphate. ATP + L-Glutamate <=> ADP + L-Glutamyl 5-phosphate (R00239, EC 2.7.2.11). Catalysed by glutamate 5-kinase: proB (BMB171_C2678).
2) L-Glutamyl 5-phosphate <=> L-Glutamate 5-semialdehyde. L-Glutamate 5-semialdehyde + Orthophosphate + NADP+ <=> L-Glutamyl 5-phosphate + NADPH + H+ (R03313, EC 1.2.1.41). Catalysed by glutamate-5-semialdehyde dehydrogenase: proA (BMB171_C2677).
3) L-Glutamate 5-semialdehyde <=> (S)-1-Pyrroline-5-carboxylate. L-Glutamate 5-semialdehyde <=> (S)-1-Pyrroline-5-carboxylate + H2O (R03314). Non-enzymatic.
4) (S)-1-Pyrroline-5-carboxylate <=> L-Proline. Reaction R01251 (BMB171_C0181, proC1, proC3), as in step 3 of module M00972.

Pyruvate oxidation, pyruvate => acetyl-CoA (module M00307, complete in this genome)
1) Pyruvate + Thiamin diphosphate => 2-(alpha-Hydroxyethyl)thiamine diphosphate. Pyruvate + Thiamin diphosphate <=> 2-(alpha-Hydroxyethyl)thiamine diphosphate + CO2 (R00014, EC 1.2.4.1, 2.2.1.6). Catalysed by pyruvate dehydrogenase E1 component subunit alpha: pdhA (BMB171_C3636); pyruvate dehydrogenase E1 component subunit beta: pdhB (BMB171_C3635); acetolactate synthase I/II/III large subunit: alsS, ilvB, ilvB2, BMB171_P0164; acetolactate synthase I/III small subunit: ilvH, BMB171_C1644.
2) 2-(alpha-Hydroxyethyl)thiamine diphosphate + Enzyme N6-(lipoyl)lysine <=> [Dihydrolipoyllysine-residue acetyltransferase] S-acetyldihydrolipoyllysine + Thiamin diphosphate (R03270, EC 1.2.4.1). Catalysed by pyruvate dehydrogenase E1 component subunit alpha: pdhA; pyruvate dehydrogenase E1 component subunit beta: pdhB.
3) [Dihydrolipoyllysine-residue acetyltransferase] S-acetyldihydrolipoyllysine => Acetyl-CoA + Enzyme N6-(dihydrolipoyl)lysine. Acetyl-CoA + Enzyme N6-(dihydrolipoyl)lysine <=> CoA + [Dihydrolipoyllysine-residue acetyltransferase] S-acetyldihydrolipoyllysine (R02569, EC 2.3.1.12). Catalysed by pyruvate dehydrogenase E2 component (dihydrolipoyllysine-residue acetyltransferase): acoC (BMB171_C2484), pdhC (BMB171_C3634).
* Alternative to steps 1-3: Pyruvate <=> Acetyl-CoA. Pyruvate + CoA + NAD+ <=> Acetyl-CoA + CO2 + NADH + H+ (R00209, EC 1.2.1.104). Catalysed by pyruvate dehydrogenase E1 component subunit alpha: pdhA; pyruvate dehydrogenase E1 component subunit beta: pdhB; dihydrolipoyl dehydrogenase: acoL, pdhD, bfmbC; pyruvate dehydrogenase E2 component (dihydrolipoyllysine-residue acetyltransferase): acoC, pdhC. Alternatively: 2 Reduced ferredoxin + Acetyl-CoA + CO2 + 2 H+ <=> 2 Oxidized ferredoxin + Pyruvate + CoA (R01196, EC 1.2.7.11). Catalysed by 2-oxoglutarate/2-oxoacid ferredoxin oxidoreductase subunit alpha: BMB171_C3443; 2-oxoglutarate/2-oxoacid ferredoxin oxidoreductase subunit beta: BMB171_C3442.
4) Enzyme N6-(dihydrolipoyl)lysine <=> Enzyme N6-(lipoyl)lysine. Reaction R07618 (acoL, pdhD, bfmbC), as in step 6 of module M00009.

Phosphatidylethanolamine (PE) biosynthesis, PA => PS => PE (module M00093, complete in this genome)
1) Phosphatidate <=> CDP-diacylglycerol. CTP + Phosphatidate <=> Diphosphate + CDP-diacylglycerol (R01799, EC 2.7.7.41). Catalysed by phosphatidate cytidylyltransferase: cdsA (BMB171_C3487).
2) CDP-diacylglycerol <=> Phosphatidylserine. CDP-diacylglycerol + L-Serine <=> CMP + Phosphatidylserine (R01800, EC 2.7.8.8). Catalysed by CDP-diacylglycerol---serine O-phosphatidyltransferase: pssA (BMB171_C0856), BMB171_C1253, BMB171_C3181.
3) Phosphatidylserine <=> Phosphatidylethanolamine. Phosphatidylserine <=> Phosphatidylethanolamine + CO2 (R02055, EC 4.1.1.65). Catalysed by phosphatidylserine decarboxylase: psd (BMB171_C4001).

Arginine biosynthesis, ornithine => arginine (module M00844, complete in this genome)
1) Carbamoyl phosphate + L-Ornithine <=> L-Citrulline. Carbamoyl phosphate + L-Ornithine <=> Orthophosphate + L-Citrulline (R01398, EC 2.1.3.3). Catalysed by ornithine carbamoyltransferase: argF_2 (BMB171_C0349), argF_1 (BMB171_C3791).
2) L-Citrulline + L-Aspartate <=> N-(L-Arginino)succinate. ATP + L-Citrulline + L-Aspartate <=> AMP + Diphosphate + N-(L-Arginino)succinate (R01954, EC 6.3.4.5). Catalysed by argininosuccinate synthase: argG (BMB171_C4270).
3) N-(L-Arginino)succinate <=> L-Arginine + Fumarate. N-(L-Arginino)succinate <=> Fumarate + L-Arginine (R01086, EC 4.3.2.1). Catalysed by argininosuccinate lyase: argH1 (BMB171_C3224), argH2 (BMB171_C4269).

Cysteine biosynthesis, serine => cysteine (module M00021, complete in this genome)
1) L-Serine <=> O-Acetyl-L-serine. L-Serine + Acetyl-CoA <=> O-Acetyl-L-serine + CoA (R00586, EC 2.3.1.30). Catalysed by serine O-acetyltransferase: cysE (BMB171_C0085).
2) O-Acetyl-L-serine + Hydrogen sulfide <=> L-Cysteine. O-Acetyl-L-serine + Hydrogen sulfide <=> L-Cysteine + Acetate (R00897, EC 2.5.1.47). Catalysed by cysteine synthase: cysK1 (BMB171_C0063), cysK2 (BMB171_C1630).

Phosphate acetyltransferase-acetate kinase pathway, acetyl-CoA => acetate (module M00579, complete in this genome)
1) Acetyl-CoA <=> Acetyl phosphate. Acetyl-CoA + Orthophosphate <=> CoA + Acetyl phosphate (R00230, EC 2.3.1.8). Catalysed by phosphate acetyltransferase: eutD (BMB171_C4982).
2) Acetyl phosphate <=> Acetate. ATP + Acetate <=> ADP + Acetyl phosphate (R00315, EC 2.7.2.1). Catalysed by acetate kinase: ackA (BMB171_C4277).

UDP-QuiNAc biosynthesis, UDP-GlcNAc => UDP-QuiNAc (module M01009, complete in this genome)
1) UDP-N-acetyl-alpha-D-glucosamine <=> UDP-2-acetamido-4-dehydro-2,6-dideoxyglucose. UDP-N-acetyl-alpha-D-glucosamine <=> UDP-2-acetamido-4-dehydro-2,6-dideoxyglucose + H2O (R10266, EC 4.2.1.135). Catalysed by UDP-N-acetylglucosamine 4,6-dehydratase: BMB171_C3424.
2) UDP-2-acetamido-4-dehydro-2,6-dideoxyglucose <=> UDP-2-acetamido-2,6-dideoxy-alpha-D-glucose. UDP-2-acetamido-4-dehydro-2,6-dideoxyglucose + NADPH + H+ <=> UDP-2-acetamido-2,6-dideoxy-alpha-D-glucose + NADP+ (R12556, EC 1.1.1.-). Catalysed by UDP-4-keto-6-deoxy-GlcNAc-4-reductase: BMB171_C3423.
